One subsystem of KBase model GCF_000260985.3, a genome-scale metabolic model of Methylophaga nitratireducenticrescens: 5 reactions and 2 genes.
The model file names no subsystems; reactions are grouped by the subsystem or pathway that their identifiers have in BiGG, VMH, KEGG or MetaCyc, so a group may be only a fragment of its pathway.

- 2-Oxoglutarate + L-Isoleucine <-> L-Glutamate + 3MOP in the cytosol. L-Isoleucine:2-oxoglutarate aminotransferase (EC 2.6.1.42), encoded by Q7A_RS00080.
- 2-Oxoglutarate + L-Valine <-> L-Glutamate + 3-Methyl-2-oxobutanoate in the cytosol. L-Valine:2-oxoglutarate aminotransferase (EC 2.6.1.42, 2.6.1.6), encoded by Q7A_RS00080.
- 2-Oxoglutarate + L-Leucine <-> L-Glutamate + 4MOP in the cytosol. L-Leucine:2-oxoglutarate aminotransferase (EC 2.6.1.42, 2.6.1.6, 2.6.1.67), encoded by Q7A_RS00080.
- H2O + Methacrylyl-CoA <-> (S)-3-Hydroxyisobutyryl-CoA in the cytosol. (S)-3-Hydroxyisobutyryl-CoA hydro-lyase (EC 4.2.1.17), encoded by Q7A_RS03945.
- 2-methyl-3-hydroxy-butyryl-CoA <-> H2O + Tiglyl-CoA in the cytosol. (2S,3S)-3-Hydroxy-2-methylbutanoyl-CoA hydro-liase (EC 4.2.1.17), encoded by Q7A_RS03945.

Genes: Q7A_RS00080, Q7A_RS03945

Subsystem: Valine, leucine and isoleucine degradation